AGORA2 Pseudomonas aeruginosa PA21 ST175: Cell wall biosynthesis
Organism: Pseudomonas aeruginosa PA21 ST175
38 reactions and 44 genes.
Reactions are grouped by the subsystem they have in other AGORA2 strains.

1. dTDP-4-amino-4,6-dideoxy-D-glucose ammonia-lyase(dTDP-3-oxo-4,6-dideoxy-D-glucose-forming) (ADDGAL)
   dTDP-4-amino-4,6-dideoxy-D-galactose <-> dTDP-3-oxo-4,6-dideoxy-D-glucose + Ammonium  (cytoplasm)
   Genes: H123_RS24940 or WP_003105014.1 or H123_RS09070 or WP_003099980.1

2. R07384 (CDPEAS)
   CMP + 2 proton + Plasmenylethanolamine <-> 1-Alkenyl-2-acylglycerol + CDP-ethanolamine(1-)  (cytoplasm)
   Genes: WP_003094129.1 or H123_RS12000

3. Plasmenylethanolamine ethanolamine phosphohydrolase (PLASMETHAPH)
   Water + Plasmenylethanolamine <-> 1-Alkenyl-2-acylglycerol + O-phosphonatoethanaminium(1-)  (cytoplasm)
   Genes: H123_RS05885 or WP_003111200.1 or H123_RS00115

4. Ethanolamine ammonia-lyase (ETHAAL), EC 4.3.1.7
   Ethanolamine -> Acetaldehyde + Ammonium  (cytoplasm)
   Genes: H123_RS31940 or H123_RS31945 or H123_RS15875 or WP_003097660.1 or WP_003092055.1 or H123_RS04995 or WP_020750618.1

5. Ethanolamine phosphorylase (ETHAP), EC 4.99.1.-
   Ethanolamine + hydrogenphosphate -> (2-Aminoethyl)phosphonate + Hydrogen peroxide  (cytoplasm)
   Genes: H123_RS15965 or WP_003097630.1

6. glucosamine-1-phosphate N-acetyltransferase (G1PACT), EC 2.3.1.157
   Acetyl-CoA + D-Glucosamine 1-phosphate -> N-Acetyl-D-glucosamine 1-phosphate + Coenzyme A + proton  (cytoplasm)
   Genes: 1285581.3.3795_5_4.peg

7. glutamine synthetase (uaaAgld) (GLNSP1), EC 6.3.1.2
   ATP + Ammonium + Undecaprenyl-diphospho-N-acetylmuramoyl-(N-acetylglucosamine)-L-alanyl-D-glutamyl-L-lysyl-D-alanyl-D-alanine -> ADP + proton + hydrogenphosphate + Undecaprenyl-diphospho-N-acetylmuramoyl-(N-acetylglucosamine)-L-alanyl-D-glutaminyl-L-lysyl-D-alanyl-D-alanine  (cytoplasm)
   Genes: H123_RS10130

8. Hexadecanoyl(palmitoyl)-glycerol-3-phosphate O-acyltransferase (HDG3PACT)
   Glycerol 3-phosphate + fa6coa,Iso-C16:0 CoA Isohexadecanoyl-CoA <-> 1-hexadecanoyl-sn-glycerol 3-phosphate + Coenzyme A  (cytoplasm)
   Genes: WP_003085061.1 or H123_RS04190 or (H123_RS14155 and H123_RS23705)

9. phosphoglucosamine mutase (PGAMT), EC 5.4.2.10
   D-Glucosamine 1-phosphate <-> D-Glucosamine 6-phosphate  (cytoplasm)
   Genes: 1285581.3.4777_3.peg

10. Stearoyl-glycerol-3-phosphate O-acyltransferase (SGAT)
   Glycerol 3-phosphate + Stearoyl-CoA (n-C18:0CoA) -> 1-octadecanoyl-sn-glycerol 3-phosphate + Coenzyme A  (cytoplasm)
   Genes: H123_RS04190 or WP_003085061.1 or (H123_RS14155 and H123_RS23705)

11. Tetradecanoyl-CoA(myristoyl)-glycerol-3-phosphate O-acyltransferase (TDG3PACT)
   Glycerol 3-phosphate + Tetradecanoyl-CoA (n-C14:0CoA) <-> 1-tetradecanoyl-sn-glycerol 3-phosphate + Coenzyme A  (cytoplasm)
   Genes: H123_RS04190 or WP_003085061.1 or (H123_RS23705 and H123_RS14155)

12. DTDP-4-Dehydrorhamnose 3, 5-Epimerase (TDPDRE), EC 5.1.3.13
   dTDP-4-dehydro-6-deoxy-alpha-D-glucose(2-) -> dTDP-4-dehydro-6-deoxy-L-mannose(2-)  (cytoplasm)
   Genes: H123_RS10380 or WP_003105520.1

13. myristoyl-lipoteichoic acid synthesis (n=24), linked, N-acetylglucosamine substituted (TECA5S140), EC 2.7.8.-
   Myristoyllipoteichoic acid (n=24), linked, unsubstituted + 24 UDP-N-acetyl-alpha-D-glucosamine(2-) <-> 24 proton + Myristoyllipoteichoic acid (n=24), linked, N-acetyl-D-glucosamine + 24 UDP  (cytoplasm)
   Genes: H123_RS27205

14. palmitoyl-lipoteichoic acid synthesis (n=24), linked, N-acetylglucosamine substituted (TECA5S160), EC 2.7.8.-
   Palmitoyllipoteichoic acid (n=24), linked, unsubstituted + 24 UDP-N-acetyl-alpha-D-glucosamine(2-) <-> 24 proton + Palmitoyllipoteichoic acid (n=24), linked, N-acetyl-D-glucosamine + 24 UDP  (cytoplasm)
   Genes: H123_RS27205

15. stearoyl-lipoteichoic acid synthesis (n=24), linked, N-acetylglucosamine substituted (TECA5S180), EC 2.7.8.-
   Stearoyllipoteichoic acid (n=24), linked, unsubstituted + 24 UDP-N-acetyl-alpha-D-glucosamine(2-) <-> 24 proton + Stearoyllipoteichoic acid (n=24), linked, N-acetyl-D-glucosamine + 24 UDP  (cytoplasm)
   Genes: H123_RS27205

16. anteisopentadecanoyl-lipoteichoic acid synthesis (n=24), linked, N-acetylglucosamine substituted (TECA5SAI15), EC 2.7.8.-
   Anteisopentadecanoyllipoteichoic acid (n=24), linked, unsubstituted + 24 UDP-N-acetyl-alpha-D-glucosamine(2-) <-> Anteisopentadecanoyllipoteichoic acid (n=24), linked, N-acetyl-D-glucosamine + 24 proton + 24 UDP  (cytoplasm)
   Genes: H123_RS27205

17. anteisoheptadecanoyl-lipoteichoic acid synthesis (n=24), linked, N-acetylglucosamine substituted (TECA5SAI17), EC 2.7.8.-
   Anteisoheptadecanoyllipoteichoic acid (n=24), linked, unsubstituted + 24 UDP-N-acetyl-alpha-D-glucosamine(2-) <-> Anteisoheptadecanoyllipoteichoic acid (n=24), linked, N-acetyl-D-glucosamine + 24 proton + 24 UDP  (cytoplasm)
   Genes: H123_RS27205

18. isotetradecanoyl-lipoteichoic acid synthesis (n=24), linked, N-acetylglucosamine substituted (TECA5SI14), EC 2.7.8.-
   Isotetradecanoyllipoteichoic acid (n=24), linked, unsubstituted + 24 UDP-N-acetyl-alpha-D-glucosamine(2-) <-> 24 proton + Isotetradecanoyllipoteichoic acid (n=24), linked, N-acetyl-D-glucosamine + 24 UDP  (cytoplasm)
   Genes: H123_RS27205

19. isopentadecanoyl-lipoteichoic acid synthesis (n=24), linked, N-acetylglucosamine substituted (TECA5SI15), EC 2.7.8.-
   Isopentadecanoyllipoteichoic acid (n=24), linked, unsubstituted + 24 UDP-N-acetyl-alpha-D-glucosamine(2-) <-> 24 proton + Isopentadecanoyllipoteichoic acid (n=24), linked, N-acetyl-D-glucosamine + 24 UDP  (cytoplasm)
   Genes: H123_RS27205

20. isohexadecanoyl-lipoteichoic acid synthesis (n=24), linked, N-acetylglucosamine substituted (TECA5SI16), EC 2.7.8.-
   Isohexadecanoyllipoteichoic acid (n=24), linked, unsubstituted + 24 UDP-N-acetyl-alpha-D-glucosamine(2-) <-> 24 proton + Isohexadecanoyllipoteichoic acid (n=24), linked, N-acetyl-D-glucosamine + 24 UDP  (cytoplasm)
   Genes: H123_RS27205

21. isoheptadecanoyl-lipoteichoic acid synthesis (n=24), linked, N-acetylglucosamine substituted (TECA5SI17), EC 2.7.8.-
   Isoheptadecanoyllipoteichoic acid (n=24), linked, unsubstituted + 24 UDP-N-acetyl-alpha-D-glucosamine(2-) <-> 24 proton + Isoheptadecanoyllipoteichoic acid (n=24), linked, N-acetyl-D-glucosamine + 24 UDP  (cytoplasm)
   Genes: H123_RS27205

22. UDP-N-acetylenolpyruvoylglucosamine reductase (UAPGR), EC 1.1.1.158
   proton + Nicotinamide adenine dinucleotide phosphate - reduced + UDP-N-acetyl-3-O-(1-carboxyvinyl)-D-glucosamine -> Nicotinamide adenine dinucleotide phosphate + UDP-N-acetylmuramate  (cytoplasm)
   Genes: WP_003106928.1 or H123_RS23745

23. UDP-N-acetylmuramoyl-L-alanine synthetase (UAMAS), EC 6.3.2.8
   L-alanine + ATP + UDP-N-acetylmuramate -> ADP + proton + hydrogenphosphate + UDP-N-acetylmuramoyl-L-alanine  (cytoplasm)
   Genes: H123_RS12020

24. UDP-N-acetylmuramoyl-L-alanyl-D-glutamate synthetase (UAMAGS), EC 6.3.2.9
   ATP + D-Glutamate + UDP-N-acetylmuramoyl-L-alanine -> ADP + proton + hydrogenphosphate + UDP-N-acetylmuramoyl-L-alanyl-D-glutamate  (cytoplasm)
   Genes: H123_RS12005 or WP_003103104.1

25. UDP-N-acetylmuramoyl-L-alanyl-D-glutamate:L-lysine ligase (AMAGLL)
   ATP + L-lysine + UDP-N-acetylmuramoyl-L-alanyl-D-glutamate <-> ADP + proton + hydrogenphosphate + UDP-N-acetylmuramoyl-L-alanyl-alpha-D-glutamyl-L-lysine  (cytoplasm)
   Genes: H123_RS10705 or WP_003096321.1

26. UDP-N-acetylmuramoyl-L-alanyl-D-glutamyl-meso-2,6-diaminopimelate synthetase (UAAGDS), EC 6.3.2.13
   meso-2,6-Diaminoheptanedioate + ATP + UDP-N-acetylmuramoyl-L-alanyl-D-glutamate -> ADP + proton + hydrogenphosphate + UDP-N-acetylmuramoyl-L-alanyl-D-gamma-glutamyl-meso-2,6-diaminopimelate  (cytoplasm)
   Genes: H123_RS11990

27. UDP-N-acetylmuramoyl-L-alanyl-D-glutamyl-meso-2,6-diaminopimeloyl-D-alanyl-D-alanine synthetase (UGMDDS), EC 6.3.2.15
   D-Alanyl-D-alanine + ATP + UDP-N-acetylmuramoyl-L-alanyl-D-gamma-glutamyl-meso-2,6-diaminopimelate -> ADP + proton + hydrogenphosphate + UDP-N-acetylmuramoyl-L-alanyl-D-glutamyl-meso-2,6-diaminopimeloyl-D-alanyl-D-alanine  (cytoplasm)

28. phospho-N-acetylmuramoyl-pentapeptide-transferase (meso-2,6-diaminopimelate) (PAPPT3), EC 2.7.8.13
   Undecaprenyl phosphate + UDP-N-acetylmuramoyl-L-alanyl-D-glutamyl-meso-2,6-diaminopimeloyl-D-alanyl-D-alanine -> Undecaprenyl-diphospho-N-acetylmuramoyl-L-alanyl-D-glutamyl-meso-2,6-diaminopimeloyl-D-alanyl-D-alanine + UMP  (cytoplasm)
   Genes: H123_RS12000 or WP_003094129.1

29. UDP-N-acetylglucosamine-N-acetylmuramyl-(pentapeptide)pyrophosphoryl-undecaprenol N-acetylglucosamine transferase (UAGPT3), EC 2.4.1.227
   UDP-N-acetyl-alpha-D-glucosamine(2-) + Undecaprenyl-diphospho-N-acetylmuramoyl-L-alanyl-D-glutamyl-meso-2,6-diaminopimeloyl-D-alanyl-D-alanine -> proton + Undecaprenyl-diphospho-N-acetylmuramoyl-(N-acetylglucosamine)-L-ala-D-glu-meso-2,6-diaminopimeloyl-D-ala-D-ala + UDP  (cytoplasm)
   Genes: H123_RS12015 or WP_003103107.1

30. glutamine synthetase (uaagmda) (GLNSP3), EC 6.3.1.2
   ATP + Ammonium + Undecaprenyl-diphospho-N-acetylmuramoyl-(N-acetylglucosamine)-L-ala-D-glu-meso-2,6-diaminopimeloyl-D-ala-D-ala -> ADP + proton + hydrogenphosphate + Undecaprenyl-diphospho-N-acetylmuramoyl-(N-acetylglucosamine)-L-alanyl-D-glutaminyl-meso-2,6-diaminopimeloyl-D-alanyl-D-alanine  (cytoplasm)
   Genes: H123_RS10130

31. Peptidoglycan subunit synthesis (PEPGLY)
   Peptidoglycan polymer (n-1 subunits) + proton + Undecaprenyl-diphospho-N-acetylmuramoyl-(N-acetylglucosamine)-L-ala-D-glu-meso-2,6-diaminopimeloyl-D-ala-D-ala -> Peptidoglycan polymer (n subunits) + Carbon dioxide + Undecaprenyl diphosphate  (cytoplasm)
   Genes: H123_RS31270 or H123_RS09770

32. undecaprenyl-diphosphatase (UDCPDP), EC 3.6.1.27
   Water + Undecaprenyl diphosphate -> proton + hydrogenphosphate + Undecaprenyl phosphate  (cytoplasm)
   Genes: H123_RS28145 or WP_003113476.1

33. UDP-N-acetylglucosamine:undecaprenylphosphate N-acetylglucosamine -1-phosphate transferase (ACGAMT), EC 2.7.8.33
   UDP-N-acetyl-alpha-D-glucosamine(2-) + Undecaprenyl phosphate -> UMP + Undecaprenyl diphospho N-acetyl-glucosamine  (cytoplasm)
   Genes: H123_RS27205

34. phospho-N-acetylmuramoyl-pentapeptide-transferase (gamma-glutamate) (PAPPT2), EC 2.7.8.13
   UDP-N-acetylmuramoyl-L-alanyl-gamma-D-glutamyl-L-lysyl-D-alanyl-D-alanine + Undecaprenyl phosphate -> Undecaprenyl-diphospho-N-acetylmuramoyl-L-alanyl-gamma-D-glutamyl-L-lysyl-D-alanyl-D-alanine + UMP  (cytoplasm)
   Genes: H123_RS12000 or WP_003094129.1

35. UDP-N-acetylglucosamine-N-acetylmuramyl-(pentapeptide)pyrophosphoryl-undecaprenol N-acetylglucosamine transferase (UAGPT2), EC 2.4.1.227
   Undecaprenyl-diphospho-N-acetylmuramoyl-L-alanyl-gamma-D-glutamyl-L-lysyl-D-alanyl-D-alanine + UDP-N-acetyl-alpha-D-glucosamine(2-) -> proton + Undecaprenyl-diphospho-N-acetylmuramoyl-(N-acetylglucosamine)-L-alanyl-gamma-D-glutamyl-L-lysyl-D-alanyl-D-alanine + UDP  (cytoplasm)
   Genes: H123_RS12015 or WP_003103107.1

36. glutamine synthetase (uaaGgla) (GLNSP2), EC 6.3.1.2
   ATP + Ammonium + Undecaprenyl-diphospho-N-acetylmuramoyl-(N-acetylglucosamine)-L-alanyl-gamma-D-glutamyl-L-lysyl-D-alanyl-D-alanine -> ADP + proton + hydrogenphosphate + Undecaprenyl-diphospho-N-acetylmuramoyl-(N-acetylglucosamine)-L-alanyl-D-isoglutaminyl-L-lysyl-D-alanyl-D-alanine  (cytoplasm)
   Genes: H123_RS10130

37. Undecaprenyl diphosphate synthase (UDCPDPS), EC 2.5.1.31
   Farnesyl diphosphate + 8 Isopentenyl diphosphate -> 8 Diphosphate + Undecaprenyl diphosphate  (cytoplasm)
   Genes: H123_RS04295

38. URFGTT, EC 2.1.1.-
   2-Octaprenyl-6-methoxy-1,4-benzoquinone + S-Adenosyl-L-methionine -> 2-Octaprenyl-3-methyl-6-methoxy-1,4-benzoquinone + S-Adenosyl-L-homocysteine + proton  (cytoplasm)
   Genes: 1285581.3.1991_13.peg